Phosphatidylcholine Biosynthesis PC(20:1(11Z)/20:2(11Z,14Z)) (SMP0014606, PW015477)

Organism: Homo sapiens
Category: Metabolite Pathway / Metabolic

Description:
Phosphatidylcholines (PC) are a class of phospholipids that incorporate a phosphocholine headgroup into a diacylglycerol backbone. They are the most abundant phospholipid in eukaryotic cell membranes and has both structural and signalling roles. In eukaryotes, there exist two phosphatidylcholine biosynthesis pathways: the Kennedy pathway and the methylation pathway. The Kennedy pathway begins with the direct phosphorylation of free choline into phosphocholine followed by conversion into CDP-choline and subsequently phosphatidylcholine. It is the major synthesis route in animals. The methylation pathway involves the 3 successive methylations of phosphatidylethanolamine to form phosphatidylcholine. The first reaction of the Kennedy pathway involves the cytosol-localized enzyme choline/ethanolamine kinase catalyzing the conversion of choline into phosphocholine. Second, choline-phosphate cytidylyltransferase, localized to the endoplasmic reticulum membrane, catalyzes the conversion of phosphocholine to CDP-choline. Last, choline/ethanolaminephosphotransferase catalyzes phosphatidylcholine biosynthesis from CDP-choline. It requires either magnesium or manganese ions as cofactors. A parallel Kennedy pathway forms phosphatidylethanolamine from ethanolamine - the only difference being a different enzyme, ethanolamine-phosphate cytidylyltransferase, catalyzing the second step. Phosphatidylethanolamine is also synthesized from phosphatidylserine in the mitochondrial membrane by phosphatidylserine decarboxylase. Phosphatidylethanolamine funnels into the methylation pathway in which phosphatidylethanolamine N-methyltransferase (PEMT) then catalyzes three sequential N-methylation steps to convert phosphatidylethanolamine to phosphatidylcholine. PEMT uses S-adenosyl-L-methionine as a methyl donor.

Reactions:
1. PS(20:1(11Z)/20:2(11Z,14Z)) => PE(20:1(11Z)/20:2(11Z,14Z)) + Carbon dioxide; catalysed by Phosphatidylserine decarboxylase proenzyme (PISD)
2. PE(20:1(11Z)/20:2(11Z,14Z)) + S-Adenosylmethionine => S-Adenosylhomocysteine + PE-NMe(20:1(11Z)/20:2(11Z,14Z)); catalysed by Phosphatidylethanolamine N-methyltransferase (PEMT)
3. PE-NMe(20:1(11Z)/20:2(11Z,14Z)) + S-Adenosylmethionine => PE-NMe2(20:1(11Z)/20:2(11Z,14Z)) + S-Adenosylhomocysteine; catalysed by Phosphatidylethanolamine N-methyltransferase (PEMT); EC 2.1.1.71
4. PE-NMe2(20:1(11Z)/20:2(11Z,14Z)) + S-Adenosylmethionine => S-Adenosylhomocysteine + PC(20:1(11Z)/20:2(11Z,14Z)); catalysed by Phosphatidylethanolamine N-methyltransferase (PEMT); EC 2.1.1.71
5. Ethanolamine + Adenosine triphosphate => Adenosine diphosphate + Hydrogen Ion + O-Phosphoethanolamine; catalysed by Choline kinase alpha (CHKA); EC 2.7.1.82
6. Cytidine triphosphate + O-Phosphoethanolamine => CDP-Ethanolamine + Pyrophosphate; catalysed by Ethanolamine-phosphate cytidylyltransferase (PCYT2); EC 2.7.7.14
7. CDP-Ethanolamine + DG(20:1(11Z)/20:2(11Z,14Z)/0:0) => Cytidine monophosphate + PE(20:1(11Z)/20:2(11Z,14Z)); catalysed by Choline/ethanolaminephosphotransferase 1 (CEPT1)
8. Choline + Adenosine triphosphate => Adenosine diphosphate + Phosphorylcholine; catalysed by Choline kinase alpha (CHKA)
9. Cytidine triphosphate + Phosphorylcholine => CDP-Choline + Pyrophosphate; catalysed by Choline-phosphate cytidylyltransferase A (PCYT1A); EC 2.7.7.15
10. DG(20:1(11Z)/20:2(11Z,14Z)/0:0) + CDP-Choline => Cytidine monophosphate + PC(20:1(11Z)/20:2(11Z,14Z)) + Hydrogen Ion; catalysed by Choline/ethanolaminephosphotransferase 1 (CEPT1)

Proteins:
Phosphatidylethanolamine N-methyltransferase (PEMT, Q9UBM1); Phosphatidylserine decarboxylase proenzyme (PISD, Q9UG56); Ethanolamine-phosphate cytidylyltransferase (PCYT2, Q99447); Choline/ethanolaminephosphotransferase 1 (CEPT1, Q9Y6K0); Choline kinase alpha (CHKA, P35790); Choline-phosphate cytidylyltransferase A (PCYT1A, P49585)

Metabolites:
Adenosine diphosphate; Adenosine triphosphate; CDP-Choline; CDP-Ethanolamine; Carbon dioxide; Choline; Cytidine monophosphate; Cytidine triphosphate; DG(20:1(11Z)/20:2(11Z,14Z)/0:0); Ethanolamine; Hydrogen Ion; O-Phosphoethanolamine; PC(20:1(11Z)/20:2(11Z,14Z)); PE(20:1(11Z)/20:2(11Z,14Z)); PE-NMe(20:1(11Z)/20:2(11Z,14Z)); PE-NMe2(20:1(11Z)/20:2(11Z,14Z)); PS(20:1(11Z)/20:2(11Z,14Z)); Phosphorylcholine; Pyrophosphate; S-Adenosylhomocysteine; S-Adenosylmethionine

References:
PMID 19915674, PMID 22791820, PMID 10893425, PMID 24387990, PMID 24387991, PMID 7918629, PMID 9083101, PMID 14702039